Glyoxylate and dicarboxylate metabolism in Escherichia coli O18:K1:H7 (strain IHE3034 / ExPEC)
Subsystem of Path2Models BMID000000142367, a genome-scale metabolic model of Escherichia coli O18:K1:H7 (strain IHE3034 / ExPEC). It holds 36 reactions and 91 genes.
The model assigns no subsystems; reactions are grouped by the KEGG pathway of their KEGG reaction, so a group may be only a fragment of its pathway. Arrows are two-way because the pipeline did not curate directions.

1. isocitrate hydro-lyase (cis-aconitate-forming), EC 4.2.1.3
   H2O + cis-aconitate(3-) <-> isocitrate(3-)  (intracellular)
   Genes: ECOK1_0120 or ECOK1_0773 or ECOK1_1491

2. isocitrate glyoxylate-lyase (succinate-forming), EC 4.1.3.1
   isocitrate(3-) <-> succinate(2-) + glyoxylate  (intracellular)
   Genes: ECOK1_4492

3. acetyl-CoA:glyoxylate C-acetyltransferase (thioester-hydrolysing, carboxymethyl-forming), EC 2.3.3.9, 4.1.3.2
   H2O + acetyl-CoA(4-) + glyoxylate <-> H(+) + CoA + (S)-malate  (intracellular)
   Genes: ECOK1_3387 or ECOK1_4491 or MetaCyc_GI9T_3385_MONOMER or MetaCyc_GI9T_4489_MONOMER

4. (S)-malate:NAD+ oxidoreductase, EC 1.1.1.299, 1.1.1.37, 1.1.1.38
   H(+) + NADH(2-) + oxaloacetate <-> NAD(+) + (S)-malate  (intracellular)
   Genes: ECOK1_3649 or MetaCyc_GI9T_3647_MONOMER

5. (S)-Malate:CoA ligase (ADP-forming), EC 6.2.1.9
   CoA + ATP + (S)-malate <-> (S)-malyl-CoA + ADP + phosphate  (intracellular)

6. (3S)-3-carboxy-3-hydroxypropanoyl-CoA glyoxylate-lyase (acetyl-CoA-forming), EC 4.1.3.24
   acetyl-CoA(4-) + glyoxylate <-> (S)-malyl-CoA  (intracellular)

7. D-Glycerate:NAD+ 2-oxidoreductase, EC 1.1.1.26, 1.1.1.29, 1.1.1.79, 1.1.1.81
   H(+) + NADH(2-) + 3-hydroxypyruvate <-> D-glycerate + NAD(+)  (intracellular)
   Genes: ECOK1_1138

8. ATP:(R)-glycerate 3-phosphotransferase, EC 2.7.1.31
   H(+) + 3-phospho-D-glycerate + ADP <-> D-glycerate + ATP  (intracellular)
   Genes: ECOK1_0496 or ECOK1_3547 or MetaCyc_GI9T_496_MONOMER or MetaCyc_GI9T_3545_MONOMER or MetaCyc_GI9T_4830_MONOMER

9. D-Glycerate:NADP+ 2-oxidoreductase, EC 1.1.1.79, 1.1.1.81, 1.1.1.92
   H(+) + 3-hydroxypyruvate + NADPH <-> D-glycerate + NADP(+)  (intracellular)
   Genes: ECOK1_1138

10. (R)-Glycerate:NAD+ oxidoreductase, EC 1.1.1.-, 1.1.1.60
   H(+) + NADH(2-) + 2-hydroxy-3-oxopropanoate <-> D-glycerate + NAD(+)  (intracellular)
   Genes: ECOK1_0492 or ECOK1_3548 or ECOK1_4833

11. (R)-Glycerate:NADP+ oxidoreductase, EC 1.1.1.60
   H(+) + 2-hydroxy-3-oxopropanoate + NADPH <-> D-glycerate + NADP(+)  (intracellular)
   Genes: ECOK1_0492 or ECOK1_3548 or ECOK1_4833 or MetaCyc_GI9T_492_MONOMER or MetaCyc_GI9T_3109_MONOMER or MetaCyc_GI9T_3546_MONOMER or MetaCyc_GI9T_4831_MONOMER

12. glycolate:NADP+ oxidoreductase, EC 1.1.1.26, 1.1.1.79
   H(+) + NADPH + glyoxylate <-> glycolate + NADP(+)  (intracellular)
   Genes: ECOK1_1138 or ECOK1_3389 or ECOK1_3390 or ECOK1_3391

13. Glycolate:oxygen 2-oxidoreductase, EC 1.1.3.-, 1.1.3.15
   hydrogen peroxide + glyoxylate <-> glycolate + dioxygen  (intracellular)
   Genes: ECOK1_3389 or ECOK1_3390 or ECOK1_3391 or ECOK1_1138

14. glycolaldehyde:NAD+ oxidoreductase, EC 1.2.1.21
   H2O + glycolaldehyde + NAD(+) <-> 2 H(+) + NADH(2-) + glycolate  (intracellular)
   Genes: ECOK1_1581

15. 2-Phosphoglycolate phosphohydrolase, EC 3.1.3.18
   H2O + 2-phosphonatoglycolate(3-) <-> glycolate + phosphate  (intracellular)
   Genes: ECOK1_3798 or MetaCyc_GI9T_3796_MONOMER

16. Glycolate:NAD+ oxidoreductase, EC 1.1.1.26, 1.1.1.29, 1.1.1.79
   H(+) + NADH(2-) + glyoxylate <-> glycolate + NAD(+)  (intracellular)
   Genes: ECOK1_1138 or ECOK1_3389 or ECOK1_3390 or ECOK1_3391

17. glycolate:acceptor 2-oxidoreductase, EC 1.1.99.14
   AH2 + glyoxylate <-> glycolate + an oxidized electron acceptor  (intracellular)
   Genes: ECOK1_1138 or ECOK1_3389 or ECOK1_3390 or ECOK1_3391 or MetaCyc_GI9T_3387_MONOMER or MetaCyc_GI9T_3388_MONOMER or MetaCyc_GI9T_3389_MONOMER

18. Formate:NAD+ oxidoreductase, EC 1.2.1.2
   formate + NAD(+) <-> NADH(2-) + CO(2)  (intracellular)
   Genes: ECOK1_1631 or ECOK1_1632 or ECOK1_1633 or ECOK1_4360 or ECOK1_4361 or ECOK1_4362 or ECOK1_4590 or MetaCyc_GI9T_3091_MONOMER or MetaCyc_GI9T_3092_MONOMER or MetaCyc_GI9T_3093_MONOMER or MetaCyc_GI9T_3094_MONOMER or MetaCyc_GI9T_3095_MONOMER or MetaCyc_GI9T_3096_MONOMER or MetaCyc_GI9T_1631_MONOMER or MetaCyc_GI9T_1632_MONOMER or MetaCyc_GI9T_1633_MONOMER or MetaCyc_GI9T_4358_MONOMER or MetaCyc_GI9T_4359_MONOMER or MetaCyc_GI9T_4360_MONOMER or MetaCyc_GI9T_4588_MONOMER

19. oxalyl-CoA carboxy-lyase (formyl-CoA-forming), EC 4.1.1.8
   H(+) + oxalyl-CoA(5-) <-> CO(2) + formyl-CoA(4-)  (intracellular)
   Genes: ECOK1_2689

20. glyoxylate carboxy-lyase (dimerizing; tartronate-semialdehyde-forming), EC 4.1.1.47
   H(+) + 2 glyoxylate <-> CO(2) + 2-hydroxy-3-oxopropanoate  (intracellular)
   Genes: ECOK1_0490 or MetaCyc_GI9T_490_MONOMER

21. hydroxypyruvate aldose-ketose-isomerase, EC 5.3.1.22
   3-hydroxypyruvate <-> 2-hydroxy-3-oxopropanoate  (intracellular)
   Genes: ECOK1_0491 or MetaCyc_GI9T_491_MONOMER

22. glycine synthase, EC 1.4.4.2, 1.8.1.4, 2.1.2.10
   glycine + (6S)-5,6,7,8-tetrahydrofolate + NAD(+) <-> NADH(2-) + CO(2) + NH4(+) + (6R)-5,10-methylenetetrahydrofolate  (intracellular)
   Genes: ECOK1_3290 or ECOK1_3291

23. 5,10-Methylenetetrahydrofolate:glycine hydroxymethyltransferase, EC 2.1.2.1
   (6R)-5,10-methylenetetrahydrofolate + H2O + glycine <-> L-serine + (6S)-5,6,7,8-tetrahydrofolate  (intracellular)
   Genes: ECOK1_2895 or ECOK1_3291 or MetaCyc_GI9T_2895_MONOMER

24. L-Serine:glyoxylate aminotransferase, EC 2.6.1.45
   L-serine + glyoxylate <-> glycine + 3-hydroxypyruvate  (intracellular)
   Genes: ECOK1_2895

25. 10-Formyltetrahydrofolate amidohydrolase, EC 3.5.1.10
   H2O + 10-formyltetrahydrofolate(2-) <-> H(+) + formate + (6S)-5,6,7,8-tetrahydrofolate  (intracellular)
   Genes: ECOK1_1386 or MetaCyc_GI9T_1386_MONOMER

26. 1,2-Ethanediol:NAD+ oxidoreductase, EC 1.1.1.77
   H(+) + NADH(2-) + glycolaldehyde <-> ethylene glycol + NAD(+)  (intracellular)
   Genes: ECOK1_3175 or MetaCyc_GI9T_3173_MONOMER

27. L-Glutamate:ammonia ligase (ADP-forming), EC 6.3.1.2
   H(+) + L-glutamine zwitterion + ADP + phosphate <-> NH4(+) + ATP + L-glutamate  (intracellular)
   Genes: ECOK1_4341 or ECOK1_0469 or ECOK1_1671 or MetaCyc_GI9T_4339_MONOMER

28. hydrogen-peroxide:hydrogen-peroxide oxidoreductase, EC 1.11.1.21, 1.11.1.6
   2 H2O + dioxygen <-> 2 hydrogen peroxide  (intracellular)
   Genes: ECOK1_1852 or MetaCyc_GI9T_1852_MONOMER or MetaCyc_GI9T_4413_MONOMER

29. D-Ribulose 1,5-bisphosphate oxygenase, EC 4.1.1.-, 4.1.1.39
   2 H(+) + 3-phospho-D-glycerate + 2-phosphonatoglycolate(3-) <-> D-ribulose 1,5-bisphosphate(4-) + dioxygen  (intracellular)
   Genes: ECOK1_3418 or ECOK1_4295

30. 4-hydroxy-2-oxoglutarate glyoxylate-lyase (pyruvate-forming), EC 4.1.1.3, 4.1.2.14, 4.1.3.16
   pyruvate + glyoxylate <-> 4-hydroxy-2-oxoglutarate(2-)  (intracellular)
   Genes: ECOK1_1968

31. citrate hydro-lyase (cis-aconitate-forming), EC 4.2.1.3, 4.2.1.4
   H2O + cis-aconitate(3-) <-> citrate  (intracellular)
   Genes: ECOK1_0120 or ECOK1_0773 or ECOK1_1491 or MetaCyc_GI9T_773_MONOMER or MetaCyc_GI9T_120_MONOMER or MetaCyc_GI9T_1491_MONOMER

32. acetyl-CoA:oxaloacetate C-acetyltransferase (thioester-hydrolysing), EC 2.3.3.1, 2.3.3.3, 4.1.3.7
   H2O + acetyl-CoA(4-) + oxaloacetate <-> H(+) + CoA + citrate  (intracellular)
   Genes: ECOK1_0720 or ECOK1_0626 or ECOK1_0627 or ECOK1_0628 or MetaCyc_GI9T_720_MONOMER

33. Acetyl-CoA:acetyl-CoA C-acetyltransferase, EC 2.3.1.16, 2.3.1.9
   CoA + acetoacetyl-CoA(4-) <-> 2 acetyl-CoA(4-)  (intracellular)
   Genes: ECOK1_2459 or ECOK1_3248

34. (R)-Methylmalonyl-CoA CoA-carbonylmutase, EC 5.4.99.2
   succinyl-CoA(5-) <-> (R)-methylmalonyl-CoA(5-)  (intracellular)
   Genes: ECOK1_3304

35. (R,R)-tartrate hydro-lyase (oxaloacetate-forming), EC 4.2.1.32, 4.2.1.81
   H2O + oxaloacetate <-> L-tartrate  (intracellular)
   Genes: ECOK1_3492 or ECOK1_3493 or MetaCyc_GI9T_3490_MONOMER or MetaCyc_GI9T_3491_MONOMER

36. (3R)-3-Hydroxybutanoyl-CoA hydro-lyase, EC 1.1.1.36, 4.2.1.55
   H2O + crotonoyl-CoA(4-) <-> (R)-3-hydroxybutanoyl-CoA(4-)  (intracellular)
   Genes: MetaCyc_GI9T_4537_MONOMER